A KEGG organism pathway
Organism: Enterobacteriaceae bacterium FGI 57 (Prokaryotes > Bacteria > Enterobacteria > unclassified Enterobacteriaceae)
Derived from the reference map by orthology, which does not show that the pathway is active here.

## Interactions and regulation (reference wiring, genes placed by orthology)
* Key: -> activation, -| inhibition, => induced expression, =| repressed expression, --- binding, -+- dissociation, ..> indirect effect, -/- lost interaction, ... state change.
* D782_2882 [ompF] -> beta-Lactam antibiotics
* beta-Lactam antibiotics -| D782_0321 [mrcA]; D782_3206 [mrdA]; D782_1820 [ftsI]/D782_3786 [ftsI]; the complex of D782_0042 [acrB]/D782_3361 [acrB]/D782_3499 [acrB] + D782_0043 [acrA]/D782_3360 [acrA]/D782_3500 [acrA] + D782_0649 [tolC] group (D782_0649 [tolC], D782_0041 [oprM], D782_1489 [oprM], D782_3994 [oprM])
* beta-Lactam antibiotics -> D782_3406 [ampG]; D782_1921 [oppA] group (D782_1921 [oppA], D782_2390 [oppA], D782_2842 [oppA], D782_1922 [oppB], D782_1923 [oppC], D782_1924 [oppD], D782_1925 [oppF]) (indirect effect)
* D782_1921 [oppA] group -> D782_1993 [nagZ] (indirect effect)
* D782_3406 [ampG] -> D782_1993 [nagZ] (indirect effect)
* D782_1423 [ompC] -> beta-Lactam antibiotics
* D782_4108 [ampC] -| beta-Lactam antibiotics

## Genes
* D782_2882: outer membrane protein (porin) [K09476]
* D782_1423: outer membrane protein (porin) [K09475]
* D782_3406: AmpG-related permease [K08218]
* D782_1993: beta-glucosidase-like glycosyl hydrolase [K01207; EC 3.2.1.52]
* D782_4108: penicillin-binding protein, beta-lactamase class C [K01467; EC 3.5.2.6]
* D782_1921: ABC-type oligopeptide transport system, periplasmic component [K15580]
* D782_2390: ABC-type oligopeptide transport system, periplasmic component [K15580]
* D782_2842: ABC-type oligopeptide transport system, periplasmic component [K15580]
* D782_1922: ABC-type dipeptide/oligopeptide/nickel transport system, permease component [K15581]
* D782_1923: ABC-type dipeptide/oligopeptide/nickel transport system, permease component [K15582]
* D782_1924: oligopeptide/dipeptide ABC transporter, ATP-binding protein [K15583]
* D782_1925: oligopeptide/dipeptide ABC transporter, ATP-binding protein [K10823]
* D782_0043: RND family efflux transporter, MFP subunit [K03585]
* D782_3360: RND family efflux transporter, MFP subunit [K03585]
* D782_3500: RND family efflux transporter, MFP subunit [K03585]
* D782_0042: hydrophobe/amphiphile efflux-1 (HAE1) family transporter [K18138]
* D782_3361: hydrophobe/amphiphile efflux-1 (HAE1) family transporter [K18138]
* D782_3499: hydrophobe/amphiphile efflux-1 (HAE1) family transporter [K18138]
* D782_0041: efflux transporter, outer membrane factor lipoprotein, NodT family [K18139]
* D782_1489: efflux transporter, outer membrane factor lipoprotein, NodT family [K18139]
* D782_3994: efflux transporter, outer membrane factor lipoprotein, NodT family [K18139]
* D782_0649: type I secretion outer membrane protein, TolC family [K12340]
* D782_0321: penicillin-binding protein, 1A family [K05366; EC 2.4.99.28, 3.4.16.4]
* D782_3206: penicillin-binding protein 2 [K05515; EC 3.4.16.4]
* D782_1820: cell division protein FtsI/penicillin-binding protein 2 [K03587; EC 3.4.16.4]
* D782_3786: cell division protein FtsI/penicillin-binding protein 2 [K03587; EC 3.4.16.4]

This pathway is beta-Lactam resistance - Enterobacteriaceae bacterium FGI 57.
KEGG pathway ebf01501
Class: Human Diseases > Drug resistance: antimicrobial

The beta-lactam antibiotics are the most widely used group of antibiotics, which exert their effect by interfering with the structural crosslinking of peptidoglycans in bacterial cell walls. Over the past decades, a rapid increase in the number of beta-lactam-resistant clinical isolates is observed. Bacterial resistance to beta-lactam antibiotics can be achieved by any of the following strategies: producing inactivating enzymes called beta-lactamases, altering the beta-lactam targets of penicillin-binding proteins (PBPs), reducing transport of beta-lactams into the periplasmic space via changes in porins, and using the mechanisms for exclusion of beta-lactams by way of efflux pumps. Resistance may result from intrinsic properties of organisms, through gene mutations, and through plasmid- and transposon-specified genes.
